One subsystem of Mergem of draft translated to metanetx (mergem v1.1.0) (natJimenez/eukaryo_methods), a genome-scale metabolic model of an organism or community that the file does not name: 4 reactions and 65 genes.
The model file names no subsystems; reactions are grouped by the subsystem or pathway that their identifiers have in BiGG, VMH, KEGG or MetaCyc, so a group may be only a fragment of its pathway.

- 2 an oxidized c-type cytochrome [extracellular] + an ubiquinol [cytosol] ⇌ 2 H+ [extracellular] + a ubiquinone [cytosol] + 2 a reduced c-type cytochrome [extracellular]. ubiquinol-cytochrome-c reductase, encoded by gp_EGV__NINE____NINE____TWO____THREE____ZERO______FOUR____SIX______ONE__ or gp_EGW__ONE____FOUR____ZERO____FOUR____SEVEN______FOUR____SIX______ONE__ or gp_EGW__ZERO____ONE____SEVEN____ONE____EIGHT______FOUR____SIX______ONE__ or gp_EGV__NINE____NINE____FIVE____ONE____FOUR______FOUR____SIX______ONE__ or gp_EGV__NINE____SEVEN____ZERO____ZERO____NINE______FOUR____SIX______ONE__ or gp_EGV__NINE____TWO____ONE____THREE____TWO______FOUR____SIX______ONE__ or gp_EGW__ZERO____FIVE____SIX____SEVEN____EIGHT______FOUR____SIX______ONE__ or gp_EGW__ONE____TWO____THREE____ZERO____TWO______FOUR____SIX______ONE__ or gp_EGV__NINE____FOUR____FIVE____SEVEN____THREE______FOUR____SIX______ONE__.
- a ubiquinone [cytosol] + NADH [cytosol] + 5 H+ [cytosol] ⇌ 4 H+ [extracellular] + NAD+ [cytosol] + an ubiquinol [cytosol]. NADH dehydrogenase (ubiquinone), encoded by gp_EGW__ZERO____NINE____SEVEN____TWO____SIX______FOUR____SIX______ONE__ or gp_EGV__NINE____SEVEN____ZERO____FIVE____SEVEN______FOUR____SIX______ONE__ or gp_EGW__ONE____FOUR____ONE____TWO____THREE______FOUR____SIX______ONE__ or gp_EGW__ZERO____SEVEN____THREE____SIX____SEVEN______FOUR____SIX______ONE__ or gp_EGW__ZERO____EIGHT____FIVE____SIX____FOUR______FOUR____SIX______ONE__ or gp_EGV__NINE____TWO____ONE____EIGHT____TWO______FOUR____SIX______ONE__ or gp_EGW__ZERO____ZERO____FOUR____FOUR____NINE______FOUR____SIX______ONE__ or gp_EGV__NINE____FOUR____ONE____EIGHT____ZERO______FOUR____SIX______ONE__ or gp_EGV__NINE____TWO____ZERO____FIVE____FIVE______FOUR____SIX______ONE__ or gp_EGW__ONE____ZERO____SIX____EIGHT____ZERO______FOUR____SIX______ONE__ or gp_EGW__ZERO____FOUR____FOUR____THREE____SIX______FOUR____SIX______ONE__ or gp_EGV__NINE____THREE____EIGHT____ONE____ONE______FOUR____SIX______ONE__ or gp_EGV__NINE____TWO____SIX____SIX____TWO______FOUR____SIX______ONE__ or gp_EGV__NINE____NINE____FOUR____NINE____EIGHT______FOUR____SIX______ONE__ or gp_EGW__ZERO____ZERO____TWO____ONE____TWO______FOUR____SIX______ONE__ or gp_EGV__NINE____FOUR____TWO____THREE____SIX______FOUR____SIX______ONE__ or gp_EGV__NINE____TWO____TWO____SEVEN____FOUR______FOUR____SIX______ONE__ or gp_EGV__NINE____EIGHT____THREE____FIVE____EIGHT______FOUR____SIX______ONE__ or gp_EGW__ONE____FOUR____NINE____THREE____SEVEN______FOUR____SIX______ONE__ or gp_EGW__ZERO____THREE____NINE____FIVE____THREE______FOUR____SIX______ONE__ or gp_EGW__ONE____TWO____THREE____SIX____EIGHT______FOUR____SIX______ONE__ or gp_EGV__NINE____FIVE____THREE____ZERO____ONE______FOUR____SIX______ONE__ or gp_EGW__ZERO____NINE____TWO____FIVE____FOUR______FOUR____SIX______ONE__ or gp_EGV__NINE____EIGHT____FIVE____ZERO____FOUR______FOUR____SIX______ONE__ or gp_EGW__ONE____TWO____THREE____SIX____TWO______FOUR____SIX______ONE__ or gp_EGW__ZERO____SEVEN____ZERO____ZERO____NINE______FOUR____SIX______ONE__ or gp_EGV__NINE____NINE____FOUR____FOUR____TWO______FOUR____SIX______ONE__ or gp_EGW__ZERO____TWO____THREE____FIVE____FOUR______FOUR____SIX______ONE__ or gp_EGV__NINE____ONE____SIX____SIX____SIX______FOUR____SIX______ONE__ or gp_EGW__ZERO____EIGHT____FIVE____TWO____EIGHT______FOUR____SIX______ONE__ or gp_EGW__ONE____ZERO____SEVEN____SEVEN____ONE______FOUR____SIX______ONE__ or gp_EGV__NINE____NINE____EIGHT____FOUR____NINE______FOUR____SIX______ONE__ or gp_EGW__ZERO____TWO____NINE____ONE____SEVEN______FOUR____SIX______ONE__ or gp_EGW__ZERO____ZERO____SIX____FIVE____NINE______FOUR____SIX______ONE__ or gp_EGW__ZERO____THREE____EIGHT____EIGHT____TWO______FOUR____SIX______ONE__ or gp_EGW__ONE____FOUR____SEVEN____FIVE____NINE______FOUR____SIX______ONE__ or gp_EGV__NINE____SEVEN____THREE____SIX____EIGHT______FOUR____SIX______ONE__ or gp_EGW__ZERO____ZERO____ONE____FOUR____FOUR______FOUR____SIX______ONE__.
- a ubiquinone + succinate → an ubiquinol + fumarate in the cytosol. succinate dehydrogenase (ubiquinone), encoded by gp_EGW__ZERO____EIGHT____FIVE____SIX____NINE______FOUR____SIX______ONE__ or gp_EGW__ONE____FOUR____ONE____SEVEN____TWO______FOUR____SIX______ONE__ or gp_EGV__NINE____TWO____EIGHT____NINE____FIVE______FOUR____SIX______ONE__ or gp_EGW__ZERO____NINE____ZERO____FOUR____ONE______FOUR____SIX______ONE__.
- oxygen [cytosol] + 8 H+ [cytosol] + 4 a reduced c-type cytochrome [extracellular] → 4 H+ [extracellular] + 2 H2O [cytosol] + 4 an oxidized c-type cytochrome [extracellular]. cytochrome-c oxidase, encoded by gp_EGW__ONE____FOUR____FOUR____TWO____FIVE______FOUR____SIX______ONE__ or gp_EGW__ZERO____SIX____EIGHT____NINE____NINE______FOUR____SIX______ONE__ or gp_EGW__ZERO____THREE____ONE____EIGHT____ZERO______FOUR____SIX______ONE__ or gp_EGW__ZERO____TWO____EIGHT____FOUR____TWO______FOUR____SIX______ONE__ or gp_EGW__ZERO____THREE____SEVEN____EIGHT____NINE______FOUR____SIX______ONE__ or gp_EGW__ONE____FOUR____SIX____ONE____ONE______FOUR____SIX______ONE__ or gp_EGV__NINE____FOUR____ONE____ZERO____FIVE______FOUR____SIX______ONE__ or gp_EGV__NINE____NINE____FIVE____SIX____TWO______FOUR____SIX______ONE__ or gp_EGW__ZERO____FOUR____ZERO____ONE____FIVE______FOUR____SIX______ONE__ or gp_EGW__ONE____TWO____NINE____ONE____SIX______FOUR____SIX______ONE__ or gp_EGW__ZERO____FIVE____THREE____ZERO____EIGHT______FOUR____SIX______ONE__ or gp_EGW__ZERO____THREE____SEVEN____ZERO____FOUR______FOUR____SIX______ONE__ or gp_EGV__NINE____EIGHT____SIX____TWO____NINE______FOUR____SIX______ONE__ or gp_EGW__ZERO____SIX____FOUR____FOUR____NINE______FOUR____SIX______ONE__.

Genes: gp_EGV__NINE____NINE____TWO____THREE____ZERO______FOUR____SIX______ONE__, gp_EGW__ONE____FOUR____ZERO____FOUR____SEVEN______FOUR____SIX______ONE__, gp_EGW__ZERO____ONE____SEVEN____ONE____EIGHT______FOUR____SIX______ONE__, gp_EGV__NINE____NINE____FIVE____ONE____FOUR______FOUR____SIX______ONE__, gp_EGV__NINE____SEVEN____ZERO____ZERO____NINE______FOUR____SIX______ONE__, gp_EGV__NINE____TWO____ONE____THREE____TWO______FOUR____SIX______ONE__, gp_EGW__ZERO____FIVE____SIX____SEVEN____EIGHT______FOUR____SIX______ONE__, gp_EGW__ONE____TWO____THREE____ZERO____TWO______FOUR____SIX______ONE__, gp_EGV__NINE____FOUR____FIVE____SEVEN____THREE______FOUR____SIX______ONE__, gp_EGW__ONE____FOUR____FOUR____TWO____FIVE______FOUR____SIX______ONE__, gp_EGW__ZERO____SIX____EIGHT____NINE____NINE______FOUR____SIX______ONE__, gp_EGW__ZERO____THREE____ONE____EIGHT____ZERO______FOUR____SIX______ONE__, gp_EGW__ZERO____TWO____EIGHT____FOUR____TWO______FOUR____SIX______ONE__, gp_EGW__ZERO____THREE____SEVEN____EIGHT____NINE______FOUR____SIX______ONE__, gp_EGW__ONE____FOUR____SIX____ONE____ONE______FOUR____SIX______ONE__, gp_EGV__NINE____FOUR____ONE____ZERO____FIVE______FOUR____SIX______ONE__, gp_EGV__NINE____NINE____FIVE____SIX____TWO______FOUR____SIX______ONE__, gp_EGW__ZERO____FOUR____ZERO____ONE____FIVE______FOUR____SIX______ONE__, gp_EGW__ONE____TWO____NINE____ONE____SIX______FOUR____SIX______ONE__, gp_EGW__ZERO____FIVE____THREE____ZERO____EIGHT______FOUR____SIX______ONE__, gp_EGW__ZERO____THREE____SEVEN____ZERO____FOUR______FOUR____SIX______ONE__, gp_EGV__NINE____EIGHT____SIX____TWO____NINE______FOUR____SIX______ONE__, gp_EGW__ZERO____SIX____FOUR____FOUR____NINE______FOUR____SIX______ONE__, gp_EGW__ZERO____NINE____SEVEN____TWO____SIX______FOUR____SIX______ONE__, gp_EGV__NINE____SEVEN____ZERO____FIVE____SEVEN______FOUR____SIX______ONE__, gp_EGW__ONE____FOUR____ONE____TWO____THREE______FOUR____SIX______ONE__, gp_EGW__ZERO____SEVEN____THREE____SIX____SEVEN______FOUR____SIX______ONE__, gp_EGW__ZERO____EIGHT____FIVE____SIX____FOUR______FOUR____SIX______ONE__, gp_EGV__NINE____TWO____ONE____EIGHT____TWO______FOUR____SIX______ONE__, gp_EGW__ZERO____ZERO____FOUR____FOUR____NINE______FOUR____SIX______ONE__, gp_EGV__NINE____FOUR____ONE____EIGHT____ZERO______FOUR____SIX______ONE__, gp_EGV__NINE____TWO____ZERO____FIVE____FIVE______FOUR____SIX______ONE__, gp_EGW__ONE____ZERO____SIX____EIGHT____ZERO______FOUR____SIX______ONE__, gp_EGW__ZERO____FOUR____FOUR____THREE____SIX______FOUR____SIX______ONE__, gp_EGV__NINE____THREE____EIGHT____ONE____ONE______FOUR____SIX______ONE__, gp_EGV__NINE____TWO____SIX____SIX____TWO______FOUR____SIX______ONE__, gp_EGV__NINE____NINE____FOUR____NINE____EIGHT______FOUR____SIX______ONE__, gp_EGW__ZERO____ZERO____TWO____ONE____TWO______FOUR____SIX______ONE__, gp_EGV__NINE____FOUR____TWO____THREE____SIX______FOUR____SIX______ONE__, gp_EGV__NINE____TWO____TWO____SEVEN____FOUR______FOUR____SIX______ONE__, gp_EGV__NINE____EIGHT____THREE____FIVE____EIGHT______FOUR____SIX______ONE__, gp_EGW__ONE____FOUR____NINE____THREE____SEVEN______FOUR____SIX______ONE__, gp_EGW__ZERO____THREE____NINE____FIVE____THREE______FOUR____SIX______ONE__, gp_EGW__ONE____TWO____THREE____SIX____EIGHT______FOUR____SIX______ONE__, gp_EGV__NINE____FIVE____THREE____ZERO____ONE______FOUR____SIX______ONE__, gp_EGW__ZERO____NINE____TWO____FIVE____FOUR______FOUR____SIX______ONE__, gp_EGV__NINE____EIGHT____FIVE____ZERO____FOUR______FOUR____SIX______ONE__, gp_EGW__ONE____TWO____THREE____SIX____TWO______FOUR____SIX______ONE__, gp_EGW__ZERO____SEVEN____ZERO____ZERO____NINE______FOUR____SIX______ONE__, gp_EGV__NINE____NINE____FOUR____FOUR____TWO______FOUR____SIX______ONE__, gp_EGW__ZERO____TWO____THREE____FIVE____FOUR______FOUR____SIX______ONE__, gp_EGV__NINE____ONE____SIX____SIX____SIX______FOUR____SIX______ONE__, gp_EGW__ZERO____EIGHT____FIVE____TWO____EIGHT______FOUR____SIX______ONE__, gp_EGW__ONE____ZERO____SEVEN____SEVEN____ONE______FOUR____SIX______ONE__, gp_EGV__NINE____NINE____EIGHT____FOUR____NINE______FOUR____SIX______ONE__, gp_EGW__ZERO____TWO____NINE____ONE____SEVEN______FOUR____SIX______ONE__, gp_EGW__ZERO____ZERO____SIX____FIVE____NINE______FOUR____SIX______ONE__, gp_EGW__ZERO____THREE____EIGHT____EIGHT____TWO______FOUR____SIX______ONE__, gp_EGW__ONE____FOUR____SEVEN____FIVE____NINE______FOUR____SIX______ONE__, gp_EGV__NINE____SEVEN____THREE____SIX____EIGHT______FOUR____SIX______ONE__, gp_EGW__ZERO____ZERO____ONE____FOUR____FOUR______FOUR____SIX______ONE__, gp_EGW__ZERO____EIGHT____FIVE____SIX____NINE______FOUR____SIX______ONE__, gp_EGW__ONE____FOUR____ONE____SEVEN____TWO______FOUR____SIX______ONE__, gp_EGV__NINE____TWO____EIGHT____NINE____FIVE______FOUR____SIX______ONE__, gp_EGW__ZERO____NINE____ZERO____FOUR____ONE______FOUR____SIX______ONE__

Subsystem: aerobic respiration I (cytochrome c)